A KEGG organism pathway
Organism: Klebsiella sp. LTGPAF-6F (Prokaryotes > Bacteria > Enterobacteria > Klebsiella) (part 2 of 11)
The steps and any description are KEGG's general ones. This genome's genes are matched to them by orthology.

## Reaction sequence 5
6. D-Ribose 5-phosphate + D-Xylulose 5-phosphate <=> Sedoheptulose 7-phosphate + D-Glyceraldehyde 3-phosphate. Sedoheptulose 7-phosphate + D-Glyceraldehyde 3-phosphate <=> D-Ribose 5-phosphate + D-Xylulose 5-phosphate (R01641, EC 2.2.1.1). Catalysed by transketolase: BJF97_08210, BJF97_08215, BJF97_09460, BJF97_09465, BJF97_10275, BJF97_10280, BJF97_11765, BJF97_20620, BJF97_20625, BJF97_21230, BJF97_24810.
7. Sedoheptulose 7-phosphate + D-Glyceraldehyde 3-phosphate <=> D-Erythrose 4-phosphate + D-Fructose 6-phosphate (R08575, EC 2.2.1.2). Catalysed by transaldolase: BJF97_04720, BJF97_11760.
8. D-Erythrose 4-phosphate + D-Xylulose 5-phosphate <=> D-Fructose 6-phosphate + D-Glyceraldehyde 3-phosphate. D-Fructose 6-phosphate + D-Glyceraldehyde 3-phosphate <=> D-Erythrose 4-phosphate + D-Xylulose 5-phosphate (R01067, EC 2.2.1.1). Catalysed by transketolase: BJF97_08210, BJF97_08215, BJF97_09460, BJF97_09465, BJF97_10275, BJF97_10280, BJF97_11765, BJF97_20620, BJF97_20625, BJF97_21230, BJF97_24810.
9. D-Fructose 6-phosphate <=> alpha-D-Glucose 6-phosphate. alpha-D-Glucose 6-phosphate <=> D-Fructose 6-phosphate (R13199, EC 5.3.1.9). Catalysed by glucose-6-phosphate isomerase: BJF97_01560.
10. alpha-D-Glucose 6-phosphate <=> beta-D-Glucose 6-phosphate (R02739, EC 5.1.3.15, 5.3.1.9). Catalysed by glucose-6-phosphate 1-epimerase: BJF97_02865, BJF97_12365; glucose-6-phosphate isomerase: BJF97_01560.

## Reaction sequence 6
1. Pyruvate <=> (S)-2-Acetolactate. (S)-2-Acetolactate + CO2 <=> 2 Pyruvate (R00226, EC 2.2.1.6). Catalysed by acetolactate synthase I/II/III large subunit: BJF97_00750, BJF97_05140, BJF97_16530, BJF97_28590; acetolactate synthase I/III small subunit: BJF97_05145, BJF97_28585; acetolactate synthase II small subunit: BJF97_00755, BJF97_31575.
2. (S)-2-Acetolactate <=> 3-Hydroxy-3-methyl-2-oxobutanoic acid (R05071, EC 1.1.1.86). Catalysed by ketol-acid reductoisomerase: BJF97_00780, BJF97_31960.
3. 3-Hydroxy-3-methyl-2-oxobutanoic acid => (R)-2,3-Dihydroxy-3-methylbutanoate. (R)-2,3-Dihydroxy-3-methylbutanoate + NADP+ <=> 3-Hydroxy-3-methyl-2-oxobutanoic acid + NADPH + H+ (R04440, EC 1.1.1.86). Catalysed by ketol-acid reductoisomerase: BJF97_00780, BJF97_31960.
  Alternative to steps 2-3: (S)-2-Acetolactate => (R)-2,3-Dihydroxy-3-methylbutanoate. (R)-2,3-Dihydroxy-3-methylbutanoate + NADP+ <=> (S)-2-Acetolactate + NADPH + H+ (R04439, EC 1.1.1.86). Catalysed by ketol-acid reductoisomerase: BJF97_00780, BJF97_31960.
4. (R)-2,3-Dihydroxy-3-methylbutanoate <=> 3-Methyl-2-oxobutanoic acid. (R)-2,3-Dihydroxy-3-methylbutanoate <=> 3-Methyl-2-oxobutanoic acid + H2O (R04441, EC 4.2.1.9). Catalysed by dihydroxy-acid dehydratase: BJF97_00765, BJF97_31565.
5. 3-Methyl-2-oxobutanoic acid <=> L-Valine. L-Valine + 2-Oxoglutarate <=> 3-Methyl-2-oxobutanoic acid + L-Glutamate (R01214, EC 2.6.1.42). Catalysed by branched-chain amino acid aminotransferase: BJF97_00760, BJF97_10855, BJF97_31570.
6. New starting compound: 2-Oxobutanoate <=> (S)-2-Aceto-2-hydroxybutanoate. Pyruvate + 2-Oxobutanoate <=> (S)-2-Aceto-2-hydroxybutanoate + CO2 (R08648, EC 2.2.1.6). Catalysed by acetolactate synthase I/II/III large subunit: BJF97_00750, BJF97_05140, BJF97_16530, BJF97_28590; acetolactate synthase I/III small subunit: BJF97_05145, BJF97_28585; acetolactate synthase II small subunit: BJF97_00755, BJF97_31575.
7. (S)-2-Aceto-2-hydroxybutanoate <=> (R)-3-Hydroxy-3-methyl-2-oxopentanoate (R05069, EC 1.1.1.86). Catalysed by ketol-acid reductoisomerase: BJF97_00780, BJF97_31960.
8. (R)-3-Hydroxy-3-methyl-2-oxopentanoate => (R)-2,3-Dihydroxy-3-methylpentanoate. (R)-2,3-Dihydroxy-3-methylpentanoate + NADP+ <=> (R)-3-Hydroxy-3-methyl-2-oxopentanoate + NADPH + H+ (R05068, EC 1.1.1.86). Catalysed by ketol-acid reductoisomerase: BJF97_00780, BJF97_31960.
9. (R)-2,3-Dihydroxy-3-methylpentanoate <=> (S)-3-Methyl-2-oxopentanoic acid. (R)-2,3-Dihydroxy-3-methylpentanoate <=> (S)-3-Methyl-2-oxopentanoic acid + H2O (R05070, EC 4.2.1.9). Catalysed by dihydroxy-acid dehydratase: BJF97_00765, BJF97_31565.
10. (S)-3-Methyl-2-oxopentanoic acid <=> L-Isoleucine. L-Isoleucine + 2-Oxoglutarate <=> (S)-3-Methyl-2-oxopentanoic acid + L-Glutamate (R02199, EC 2.6.1.42). Catalysed by branched-chain amino acid aminotransferase: BJF97_00760, BJF97_10855, BJF97_31570.

## Reaction sequence 7 (genes listed for only part of it)
1. L-Methionine <=> S-Adenosyl-L-methionine. Orthophosphate + Diphosphate + S-Adenosyl-L-methionine <=> ATP + L-Methionine + H2O (R00177, EC 2.5.1.6). Catalysed by S-adenosylmethionine synthetase: BJF97_24830.
2. S-Adenosyl-L-methionine <=> S-Adenosylmethioninamine. S-Adenosyl-L-methionine + H+ <=> S-Adenosylmethioninamine + CO2 (R00178, EC 4.1.1.50). Catalysed by S-adenosylmethionine decarboxylase: BJF97_05380.
3. S-Adenosylmethioninamine <=> 5'-Methylthioadenosine. S-Adenosylmethioninamine + Putrescine <=> 5'-Methylthioadenosine + Spermidine (R01920, EC 2.5.1.16). Catalysed by spermidine synthase: BJF97_05385.
4. 5'-Methylthioadenosine <=> 5-Methylthio-D-ribose. 5'-Methylthioadenosine + H2O <=> Adenine + 5-Methylthio-D-ribose (R01401, EC 3.2.2.9). Catalysed by adenosylhomocysteine nucleosidase: BJF97_05670.
5. 5-Methylthio-D-ribose <=> S-Methyl-5-thio-D-ribose 1-phosphate. ATP + 5-Methylthio-D-ribose <=> ADP + S-Methyl-5-thio-D-ribose 1-phosphate (R04143, EC 2.7.1.100). Catalysed by 5-methylthioribose kinase: BJF97_08340.
  Alternative to steps 4-5: 5'-Methylthioadenosine <=> S-Methyl-5-thio-D-ribose 1-phosphate. 5'-Methylthioadenosine + Orthophosphate <=> Adenine + S-Methyl-5-thio-D-ribose 1-phosphate (R01402, EC 2.4.2.28). Catalysed by purine-nucleoside/S-methyl-5'-thioadenosine phosphorylase / adenosine deaminase: BJF97_16815, BJF97_21835.
6. S-Methyl-5-thio-D-ribose 1-phosphate <=> S-Methyl-5-thio-D-ribulose 1-phosphate (R04420, EC 5.3.1.23). Catalysed by methylthioribose-1-phosphate isomerase: BJF97_08345.
7. S-Methyl-5-thio-D-ribulose 1-phosphate <=> 2,3-Diketo-5-methylthiopentyl-1-phosphate. S-Methyl-5-thio-D-ribulose 1-phosphate <=> 2,3-Diketo-5-methylthiopentyl-1-phosphate + H2O (R07392, EC 4.2.1.109). Catalysed by methylthioribulose-1-phosphate dehydratase: BJF97_08385.
8. 2,3-Diketo-5-methylthiopentyl-1-phosphate <=> 2-Hydroxy-3-keto-5-methylthiopentenyl-1-phosphate. Reaction R07393. No gene is listed for this step.
9. 2-Hydroxy-3-keto-5-methylthiopentenyl-1-phosphate <=> 1,2-Dihydroxy-5-(methylthio)pent-1-en-3-one. Reaction R07394. No gene is listed for this step.
  Alternative to steps 8-9: 2,3-Diketo-5-methylthiopentyl-1-phosphate <=> 1,2-Dihydroxy-5-(methylthio)pent-1-en-3-one. 2,3-Diketo-5-methylthiopentyl-1-phosphate + H2O <=> 1,2-Dihydroxy-5-(methylthio)pent-1-en-3-one + Orthophosphate (R07395, EC 3.1.3.77). Catalysed by enolase-phosphatase E1: BJF97_08435.
10. 1,2-Dihydroxy-5-(methylthio)pent-1-en-3-one <=> 4-Methylthio-2-oxobutanoic acid. 1,2-Dihydroxy-5-(methylthio)pent-1-en-3-one + Oxygen <=> 4-Methylthio-2-oxobutanoic acid + Formate (R07364, EC 1.13.11.54). Catalysed by 1,2-dihydroxy-3-keto-5-methylthiopentene dioxygenase: BJF97_08430.
11. 4-Methylthio-2-oxobutanoic acid <=> L-Methionine. 4-Methylthio-2-oxobutanoic acid + L-Glutamate <=> L-Methionine + 2-Oxoglutarate (R07396, EC 2.6.1.57). Catalysed by aromatic-amino-acid transaminase: BJF97_01700.

## Reaction sequence 8
1. L-Glutamate <=> L-Glutamyl-tRNA(Glu). tRNA(Glu) + L-Glutamate + ATP <=> L-Glutamyl-tRNA(Glu) + Diphosphate + AMP (R05578, EC 6.1.1.17). Catalysed by glutamyl-tRNA synthetase: BJF97_20965.
2. L-Glutamyl-tRNA(Glu) <=> (S)-4-Amino-5-oxopentanoate. L-Glutamyl-tRNA(Glu) + NADPH + H+ <=> (S)-4-Amino-5-oxopentanoate + tRNA(Glu) + NADP+ (R04109, EC 1.2.1.70). Catalysed by glutamyl-tRNA reductase: BJF97_17380.
3. (S)-4-Amino-5-oxopentanoate <=> 5-Aminolevulinate. 5-Aminolevulinate <=> (S)-4-Amino-5-oxopentanoate (R02272, EC 5.4.3.8). Catalysed by glutamate-1-semialdehyde 2,1-aminomutase: BJF97_05645.
4. 5-Aminolevulinate <=> Porphobilinogen. 2 5-Aminolevulinate <=> Porphobilinogen + 2 H2O (R00036, EC 4.2.1.24). Catalysed by porphobilinogen synthase: BJF97_06620.
5. Porphobilinogen <=> Hydroxymethylbilane. 4 Porphobilinogen + H2O <=> Hydroxymethylbilane + 4 Ammonia (R00084, EC 2.5.1.61). Catalysed by hydroxymethylbilane synthase: BJF97_00945.
6. Hydroxymethylbilane <=> Uroporphyrinogen III. Hydroxymethylbilane <=> Uroporphyrinogen III + H2O (R03165, EC 4.2.1.75). Catalysed by uroporphyrinogen-III synthase: BJF97_00940.
7. Uroporphyrinogen III <=> Coproporphyrinogen III. Uroporphyrinogen III <=> Coproporphyrinogen III + 4 CO2 (R03197, EC 4.1.1.37). Catalysed by uroporphyrinogen decarboxylase: BJF97_01345.
8. Coproporphyrinogen III <=> Protoporphyrinogen IX. Coproporphyrinogen III + Oxygen <=> Protoporphyrinogen IX + 2 CO2 + 2 H2O (R03220, EC 1.3.3.3). Catalysed by coproporphyrinogen III oxidase: BJF97_21135. Alternatively: Coproporphyrinogen III + 2 S-Adenosyl-L-methionine <=> Protoporphyrinogen IX + 2 CO2 + 2 L-Methionine + 2 5'-Deoxyadenosine (R06895, EC 1.3.98.3). Catalysed by oxygen-independent coproporphyrinogen III oxidase: BJF97_00110.
9. Protoporphyrinogen IX <=> Protoporphyrin. Protoporphyrinogen IX + 3 Quinone <=> Protoporphyrin + 3 Hydroquinone (R09489, EC 1.3.5.3). Catalysed by menaquinone-dependent protoporphyrinogen oxidase: hemG (BJF97_01175).
10. Protoporphyrin <=> Heme. Protoporphyrin + Fe2+ <=> Heme + 2 H+ (R00310, EC 4.98.1.1). Catalysed by protoporphyrin/coproporphyrin ferrochelatase: BJF97_07355.

## Reaction sequence 9
1. 5-Phospho-alpha-D-ribose 1-diphosphate <=> 1-(5-Phospho-D-ribosyl)-ATP. 1-(5-Phospho-D-ribosyl)-ATP + Diphosphate <=> ATP + 5-Phospho-alpha-D-ribose 1-diphosphate (R01071, EC 2.4.2.17). Catalysed by ATP phosphoribosyltransferase: BJF97_19265.
2. 1-(5-Phospho-D-ribosyl)-ATP <=> Phosphoribosyl-AMP. 1-(5-Phospho-D-ribosyl)-ATP + H2O <=> Phosphoribosyl-AMP + Diphosphate (R04035, EC 3.6.1.31). Catalysed by phosphoribosyl-AMP cyclohydrolase / phosphoribosyl-ATP pyrophosphohydrolase: BJF97_19300.
3. Phosphoribosyl-AMP <=> 5-(5-Phospho-D-ribosylaminoformimino)-1-(5-phosphoribosyl)-imidazole-4-carboxamide. Phosphoribosyl-AMP + H2O <=> 5-(5-Phospho-D-ribosylaminoformimino)-1-(5-phosphoribosyl)-imidazole-4-carboxamide (R04037, EC 3.5.4.19). Catalysed by phosphoribosyl-AMP cyclohydrolase / phosphoribosyl-ATP pyrophosphohydrolase: BJF97_19300.
4. 5-(5-Phospho-D-ribosylaminoformimino)-1-(5-phosphoribosyl)-imidazole-4-carboxamide <=> N-(5'-Phospho-D-1'-ribulosylformimino)-5-amino-1-(5''-phospho-D-ribosyl)-4-imidazolecarboxamide (R04640, EC 5.3.1.16). Catalysed by phosphoribosylformimino-5-aminoimidazole carboxamide ribotide isomerase: BJF97_19290.
5. N-(5'-Phospho-D-1'-ribulosylformimino)-5-amino-1-(5''-phospho-D-ribosyl)-4-imidazolecarboxamide <=> D-erythro-1-(Imidazol-4-yl)glycerol 3-phosphate. N-(5'-Phospho-D-1'-ribulosylformimino)-5-amino-1-(5''-phospho-D-ribosyl)-4-imidazolecarboxamide + L-Glutamine <=> D-erythro-1-(Imidazol-4-yl)glycerol 3-phosphate + 1-(5'-Phosphoribosyl)-5-amino-4-imidazolecarboxamide + L-Glutamate (R04558, EC 4.3.2.10). Catalysed by imidazole glycerol-phosphate synthase subunit HisF: BJF97_19295; imidazole glycerol-phosphate synthase subunit HisH: BJF97_19285.
6. D-erythro-1-(Imidazol-4-yl)glycerol 3-phosphate <=> 3-(Imidazol-4-yl)-2-oxopropyl phosphate. D-erythro-1-(Imidazol-4-yl)glycerol 3-phosphate <=> 3-(Imidazol-4-yl)-2-oxopropyl phosphate + H2O (R03457, EC 4.2.1.19). Catalysed by imidazoleglycerol-phosphate dehydratase / histidinol-phosphatase: BJF97_19280.
7. 3-(Imidazol-4-yl)-2-oxopropyl phosphate <=> L-Histidinol phosphate. L-Histidinol phosphate + 2-Oxoglutarate <=> 3-(Imidazol-4-yl)-2-oxopropyl phosphate + L-Glutamate (R03243, EC 2.6.1.9). Catalysed by histidinol-phosphate aminotransferase: BJF97_19275.
8. L-Histidinol phosphate <=> L-Histidinol. L-Histidinol phosphate + H2O <=> L-Histidinol + Orthophosphate (R03013, EC 3.1.3.15). Catalysed by imidazoleglycerol-phosphate dehydratase / histidinol-phosphatase: BJF97_19280.
9. L-Histidinol <=> L-Histidinal. L-Histidinol + NAD+ <=> L-Histidinal + NADH + H+ (R03012, EC 1.1.1.23). Catalysed by histidinol dehydrogenase: BJF97_19270.
10. L-Histidinal <=> L-Histidine. L-Histidinal + H2O + NAD+ <=> L-Histidine + NADH + H+ (R01163, EC 1.1.1.23). Catalysed by histidinol dehydrogenase: BJF97_19270.

## Reaction sequence 10
1. UDP-N-acetyl-alpha-D-glucosamine <=> UDP-3-O-(3-hydroxytetradecanoyl)-N-acetylglucosamine. (3R)-3-Hydroxytetradecanoyl-[acyl-carrier protein] + UDP-N-acetyl-alpha-D-glucosamine <=> Acyl-carrier protein + UDP-3-O-(3-hydroxytetradecanoyl)-N-acetylglucosamine (R04567, EC 2.3.1.129). Catalysed by UDP-N-acetylglucosamine acyltransferase: BJF97_05780.
2. UDP-3-O-(3-hydroxytetradecanoyl)-N-acetylglucosamine <=> UDP-3-O-(3-hydroxytetradecanoyl)-D-glucosamine. UDP-3-O-(3-hydroxytetradecanoyl)-N-acetylglucosamine + H2O <=> UDP-3-O-(3-hydroxytetradecanoyl)-D-glucosamine + Acetate (R04587, EC 3.5.1.108). Catalysed by UDP-3-O-[3-hydroxymyristoyl] N-acetylglucosamine deacetylase: BJF97_05230.
3. UDP-3-O-(3-hydroxytetradecanoyl)-D-glucosamine <=> UDP-2,3-bis(3-hydroxytetradecanoyl)glucosamine. UDP-3-O-(3-hydroxytetradecanoyl)-D-glucosamine + (3R)-3-Hydroxytetradecanoyl-[acyl-carrier protein] <=> UDP-2,3-bis(3-hydroxytetradecanoyl)glucosamine + Acyl-carrier protein (R04550, EC 2.3.1.191). Catalysed by UDP-3-O-[3-hydroxymyristoyl] glucosamine N-acyltransferase: BJF97_05770.
4. UDP-2,3-bis(3-hydroxytetradecanoyl)glucosamine <=> Lipid X. UDP-2,3-bis(3-hydroxytetradecanoyl)glucosamine + H2O <=> UMP + Lipid X (R04549, EC 3.6.1.54). Catalysed by UDP-2,3-diacylglucosamine hydrolase: BJF97_07505.
5. UDP-2,3-bis(3-hydroxytetradecanoyl)glucosamine + Lipid X <=> Lipid A disaccharide. UDP-2,3-bis(3-hydroxytetradecanoyl)glucosamine + Lipid X <=> UDP + Lipid A disaccharide (R04606, EC 2.4.1.182). Catalysed by lipid-A-disaccharide synthase: BJF97_05785.
6. Lipid A disaccharide <=> 2,3,2'3'-Tetrakis(3-hydroxytetradecanoyl)-D-glucosaminyl-1,6-beta-D-glucosamine 1,4'-bisphosphate. ATP + Lipid A disaccharide <=> ADP + 2,3,2'3'-Tetrakis(3-hydroxytetradecanoyl)-D-glucosaminyl-1,6-beta-D-glucosamine 1,4'-bisphosphate (R04657, EC 2.7.1.130). Catalysed by tetraacyldisaccharide 4'-kinase: BJF97_10360.
7. 2,3,2'3'-Tetrakis(3-hydroxytetradecanoyl)-D-glucosaminyl-1,6-beta-D-glucosamine 1,4'-bisphosphate <=> 3-Deoxy-D-manno-octulosonyl-lipid IV(A). 2,3,2'3'-Tetrakis(3-hydroxytetradecanoyl)-D-glucosaminyl-1,6-beta-D-glucosamine 1,4'-bisphosphate + CMP-3-deoxy-D-manno-octulosonate <=> 3-Deoxy-D-manno-octulosonyl-lipid IV(A) + CMP (R04658, EC 2.4.99.12). Catalysed by 3-deoxy-D-manno-octulosonic-acid transferase: BJF97_28080.
8. 3-Deoxy-D-manno-octulosonyl-lipid IV(A) <=> KDO2-lipid IVA. 3-Deoxy-D-manno-octulosonyl-lipid IV(A) + CMP-3-deoxy-D-manno-octulosonate <=> KDO2-lipid IVA + CMP (R05074, EC 2.4.99.13). Catalysed by 3-deoxy-D-manno-octulosonic-acid transferase: BJF97_28080.
9. KDO2-lipid IVA <=> Lauroyl-KDO2-lipid IV(A). Dodecanoyl-[acyl-carrier protein] + KDO2-lipid IVA <=> Lauroyl-KDO2-lipid IV(A) + Acyl-carrier protein (R05146, EC 2.3.1.241). Catalysed by Kdo2-lipid IVA lauroyltransferase/acyltransferase: BJF97_11455.
10. Lauroyl-KDO2-lipid IV(A) <=> KDO2-lipid A. Tetradecanoyl-[acp] + Lauroyl-KDO2-lipid IV(A) <=> KDO2-lipid A + Acyl-carrier protein (R05075, EC 2.3.1.243). Catalysed by lauroyl-Kdo2-lipid IVA myristoyltransferase: BJF97_18075.

## Reaction sequence 11
1. alpha-D-Glucose <=> alpha-D-Glucose 6-phosphate. ATP + alpha-D-Glucose <=> ADP + alpha-D-Glucose 6-phosphate (R01786, EC 2.7.1.2). Catalysed by glucokinase: BJF97_20905.
2. alpha-D-Glucose 6-phosphate <=> D-Fructose 6-phosphate. Reaction R13199 (BJF97_01560), as in step 9 of reaction sequence 5.
3. D-Fructose 6-phosphate <=> D-Fructose 1,6-bisphosphate. ATP + D-Fructose 6-phosphate <=> ADP + D-Fructose 1,6-bisphosphate (R00756, EC 2.7.1.11). Catalysed by 6-phosphofructokinase 1: BJF97_00235, BJF97_00530; 6-phosphofructokinase 2: BJF97_17105.
4. D-Fructose 1,6-bisphosphate <=> Glycerone phosphate + D-Glyceraldehyde 3-phosphate (R01068, EC 4.1.2.13). Catalysed by fructose-bisphosphate aldolase, class II: BJF97_00250, BJF97_24770, BJF97_28280, BJF97_28285; fructose-bisphosphate aldolase, class I: BJF97_19685.
5. Glycerone phosphate <=> D-Glyceraldehyde 3-phosphate. D-Glyceraldehyde 3-phosphate <=> Glycerone phosphate (R01015, EC 5.3.1.1). Catalysed by triosephosphate isomerase (TIM): BJF97_28205.
6. D-Glyceraldehyde 3-phosphate <=> 3-Phospho-D-glyceroyl phosphate. D-Glyceraldehyde 3-phosphate + Orthophosphate + NAD+ <=> 3-Phospho-D-glyceroyl phosphate + NADH + H+ (R01061, EC 1.2.1.12). Catalysed by glyceraldehyde 3-phosphate dehydrogenase (phosphorylating): BJF97_12370, BJF97_13585, BJF97_13755.
7. 3-Phospho-D-glyceroyl phosphate <=> 3-Phospho-D-glycerate. ATP + 3-Phospho-D-glycerate <=> ADP + 3-Phospho-D-glyceroyl phosphate (R01512, EC 2.7.2.3). Catalysed by phosphoglycerate kinase: BJF97_24775.
8. 3-Phospho-D-glycerate <=> 2-Phospho-D-glycerate. 2-Phospho-D-glycerate <=> 3-Phospho-D-glycerate (R01518, EC 5.4.2.11, 5.4.2.12). Catalysed by 2,3-bisphosphoglycerate-dependent phosphoglycerate mutase: gpmA (BJF97_02490), gpmA (BJF97_09165); 2,3-bisphosphoglycerate-independent phosphoglycerate mutase: BJF97_27995; 2,3-bisphosphoglycerate-dependent phosphoglycerate mutase: BJF97_04655, BJF97_13550.
9. 2-Phospho-D-glycerate <=> Phosphoenolpyruvate. 2-Phospho-D-glycerate <=> Phosphoenolpyruvate + H2O (R00658, EC 4.2.1.11). Catalysed by enolase 1/2/3: BJF97_02465, BJF97_23400, BJF97_31135.
10. Phosphoenolpyruvate <=> Pyruvate. ATP + Pyruvate <=> ADP + Phosphoenolpyruvate (R00200, EC 2.7.1.40). Catalysed by pyruvate kinase: BJF97_16905, BJF97_18050.

## Reaction sequence 12
1. L-Aspartate <=> 4-Phospho-L-aspartate. ATP + L-Aspartate <=> ADP + 4-Phospho-L-aspartate (R00480, EC 2.7.2.4). Catalysed by aspartate kinase: BJF97_01550; bifunctional aspartokinase / homoserine dehydrogenase 1: BJF97_04695; bifunctional aspartokinase / homoserine dehydrogenase 2: BJF97_00585.
2. 4-Phospho-L-aspartate <=> L-Aspartate 4-semialdehyde. L-Aspartate 4-semialdehyde + Orthophosphate + NADP+ <=> 4-Phospho-L-aspartate + NADPH + H+ (R02291, EC 1.2.1.11). Catalysed by aspartate-semialdehyde dehydrogenase: BJF97_13490, BJF97_26925.
3. L-Aspartate 4-semialdehyde <=> (2S,4S)-4-Hydroxy-2,3,4,5-tetrahydrodipicolinate. L-Aspartate 4-semialdehyde + Pyruvate <=> (2S,4S)-4-Hydroxy-2,3,4,5-tetrahydrodipicolinate + H2O (R10147, EC 4.3.3.7). Catalysed by 4-hydroxy-tetrahydrodipicolinate synthase: BJF97_06245, BJF97_07575, BJF97_07615, BJF97_10725, BJF97_18260, BJF97_21295.
4. (2S,4S)-4-Hydroxy-2,3,4,5-tetrahydrodipicolinate <=> 2,3,4,5-Tetrahydrodipicolinate. 2,3,4,5-Tetrahydrodipicolinate + NAD+ + H2O <=> (2S,4S)-4-Hydroxy-2,3,4,5-tetrahydrodipicolinate + NADH + H+ (R04198, EC 1.17.1.8). Catalysed by 4-hydroxy-tetrahydrodipicolinate reductase: BJF97_04930. Alternatively: 2,3,4,5-Tetrahydrodipicolinate + NADP+ + H2O <=> (2S,4S)-4-Hydroxy-2,3,4,5-tetrahydrodipicolinate + NADPH + H+ (R04199, EC 1.17.1.8). Catalysed by 4-hydroxy-tetrahydrodipicolinate reductase: BJF97_04930.
5. 2,3,4,5-Tetrahydrodipicolinate <=> N-Succinyl-2-L-amino-6-oxoheptanedioate. Succinyl-CoA + 2,3,4,5-Tetrahydrodipicolinate + H2O <=> CoA + N-Succinyl-2-L-amino-6-oxoheptanedioate (R04365, EC 2.3.1.117). Catalysed by 2,3,4,5-tetrahydropyridine-2,6-dicarboxylate N-succinyltransferase: BJF97_05700.
6. N-Succinyl-2-L-amino-6-oxoheptanedioate <=> N-Succinyl-LL-2,6-diaminoheptanedioate. N-Succinyl-LL-2,6-diaminoheptanedioate + 2-Oxoglutarate <=> N-Succinyl-2-L-amino-6-oxoheptanedioate + L-Glutamate (R04475, EC 2.6.1.17). Catalysed by acetylornithine/N-succinyldiaminopimelate aminotransferase: BJF97_26710.
7. N-Succinyl-LL-2,6-diaminoheptanedioate <=> LL-2,6-Diaminoheptanedioate. N-Succinyl-LL-2,6-diaminoheptanedioate + H2O <=> Succinate + LL-2,6-Diaminoheptanedioate (R02734, EC 3.5.1.18). Catalysed by succinyl-diaminopimelate desuccinylase: BJF97_14960, BJF97_21260.
8. LL-2,6-Diaminoheptanedioate <=> meso-2,6-Diaminoheptanedioate (R02735, EC 5.1.1.7). Catalysed by diaminopimelate epimerase: BJF97_00985.
9. meso-2,6-Diaminoheptanedioate <=> L-Lysine. meso-2,6-Diaminoheptanedioate <=> L-Lysine + CO2 (R00451, EC 4.1.1.20). Catalysed by diaminopimelate decarboxylase: BJF97_23960.

## Reaction sequence 13 (genes listed for only part of it)
1. L-Aspartate <=> 4-Phospho-L-aspartate. Reaction R00480 (BJF97_01550, BJF97_04695, BJF97_00585), as in step 1 of reaction sequence 12.
2. 4-Phospho-L-aspartate <=> L-Aspartate 4-semialdehyde. Reaction R02291 (BJF97_13490, BJF97_26925), as in step 2 of reaction sequence 12.
3. L-Aspartate 4-semialdehyde <=> L-Homoserine. L-Homoserine + NAD+ <=> L-Aspartate 4-semialdehyde + NADH + H+ (R01773, EC 1.1.1.3). Catalysed by bifunctional aspartokinase / homoserine dehydrogenase 1: BJF97_04695; bifunctional aspartokinase / homoserine dehydrogenase 2: BJF97_00585. Alternatively: L-Homoserine + NADP+ <=> L-Aspartate 4-semialdehyde + NADPH + H+ (R01775, EC 1.1.1.3). Catalysed by bifunctional aspartokinase / homoserine dehydrogenase 1: BJF97_04695; bifunctional aspartokinase / homoserine dehydrogenase 2: BJF97_00585.
4. L-Homoserine <=> O-Succinyl-L-homoserine. Succinyl-CoA + L-Homoserine <=> CoA + O-Succinyl-L-homoserine (R01777, EC 2.3.1.46). Catalysed by homoserine O-succinyltransferase/O-acetyltransferase: BJF97_01425.
5. O-Succinyl-L-homoserine <=> L-Cystathionine. O-Succinyl-L-homoserine + L-Cysteine <=> L-Cystathionine + Succinate (R03260, EC 2.5.1.48). Catalysed by cystathionine gamma-synthase: BJF97_00580.
6. From the product of step 3: L-Homoserine <=> O-Phospho-L-homoserine. ATP + L-Homoserine <=> ADP + O-Phospho-L-homoserine (R01771, EC 2.7.1.39). Catalysed by homoserine kinase: BJF97_04700.
7. O-Phospho-L-homoserine <=> L-Cystathionine. Reaction R13363. No gene is listed for this step.
8. L-Cystathionine <=> L-Homocysteine. L-Cystathionine + H2O <=> L-Homocysteine + Ammonia + Pyruvate (R01286, EC 4.4.1.13). Catalysed by cysteine-S-conjugate beta-lyase: BJF97_25105; cysteine-S-conjugate beta-lyase: BJF97_16075.
9. L-Homocysteine <=> L-Methionine. 5-Methyltetrahydrofolate + L-Homocysteine <=> Tetrahydrofolate + L-Methionine (R00946, EC 2.1.1.13). Catalysed by 5-methyltetrahydrofolate--homocysteine methyltransferase: BJF97_01455. Alternatively: 5-Methyltetrahydropteroyltri-L-glutamate + L-Homocysteine <=> Tetrahydropteroyltri-L-glutamate + L-Methionine (R04405, EC 2.1.1.14). Catalysed by 5-methyltetrahydropteroyltriglutamate--homocysteine methyltransferase: BJF97_01070, BJF97_15575.

## Reaction sequence 14
1. Cob(II)yrinate a,c diamide <=> Adenosyl cobyrinate a,c diamide. 2 ATP + 2 Cob(II)yrinate a,c diamide + [Reduced NADPH---hemoprotein reductase] <=> 2 Triphosphate + 2 Adenosyl cobyrinate a,c diamide + [Oxidized NADPH---hemoprotein reductase] (R12184, EC 2.5.1.17). Catalysed by cob(I)alamin adenosyltransferase: BJF97_29750; cob(I)alamin adenosyltransferase: BJF97_08980, BJF97_12715.
2. Adenosyl cobyrinate a,c diamide <=> Adenosyl cobyrinate hexaamide. Adenosyl cobyrinate a,c diamide + 4 L-Glutamine + 4 ATP + 4 H2O <=> Adenosyl cobyrinate hexaamide + 4 L-Glutamate + 4 Orthophosphate + 4 ADP (R05225, EC 6.3.5.10). Catalysed by adenosylcobyric acid synthase: BJF97_23620.
3. Adenosyl cobyrinate hexaamide <=> Adenosyl cobinamide. ATP + Adenosyl cobyrinate hexaamide + (R)-1-Aminopropan-2-ol <=> ADP + Orthophosphate + Adenosyl cobinamide (R07302, EC 6.3.1.10). Catalysed by adenosylcobinamide-phosphate synthase: BJF97_23695.
4. Adenosyl cobinamide <=> Adenosyl cobinamide phosphate. Adenosyl cobinamide + ATP <=> Adenosyl cobinamide phosphate + ADP (R05221, EC 2.7.1.156). Catalysed by adenosylcobinamide kinase / adenosylcobinamide-phosphate guanylyltransferase: BJF97_23615. Alternatively: Adenosyl cobinamide + GTP <=> Adenosyl cobinamide phosphate + GDP (R06558, EC 2.7.1.156). Catalysed by adenosylcobinamide kinase / adenosylcobinamide-phosphate guanylyltransferase: BJF97_23615.
  Alternative to steps 3-4: Adenosyl cobyrinate hexaamide <=> Adenosyl cobinamide phosphate. Adenosyl cobyrinate hexaamide + D-1-Aminopropan-2-ol O-phosphate + ATP <=> Adenosyl cobinamide phosphate + ADP + Orthophosphate (R06529, EC 6.3.1.10). Catalysed by adenosylcobinamide-phosphate synthase: BJF97_23695.
5. Adenosyl cobinamide phosphate <=> Adenosine-GDP-cobinamide. Adenosyl cobinamide phosphate + GTP <=> Adenosine-GDP-cobinamide + Diphosphate (R05222, EC 2.7.7.62). Catalysed by adenosylcobinamide kinase / adenosylcobinamide-phosphate guanylyltransferase: BJF97_23615.
6. New starting compound: Dimethylbenzimidazole <=> N1-(5-Phospho-alpha-D-ribosyl)-5,6-dimethylbenzimidazole. Nicotinate D-ribonucleotide + Dimethylbenzimidazole <=> Nicotinate + N1-(5-Phospho-alpha-D-ribosyl)-5,6-dimethylbenzimidazole + H+ (R04148, EC 2.4.2.21). Catalysed by nicotinate-nucleotide--dimethylbenzimidazole phosphoribosyltransferase: BJF97_23610.
7. N1-(5-Phospho-alpha-D-ribosyl)-5,6-dimethylbenzimidazole <=> alpha-Ribazole. N1-(5-Phospho-alpha-D-ribosyl)-5,6-dimethylbenzimidazole + H2O <=> alpha-Ribazole + Orthophosphate (R04594, EC 3.1.3.73). Catalysed by alpha-ribazole phosphatase: BJF97_08565.
8. Adenosine-GDP-cobinamide + alpha-Ribazole <=> Cobamide coenzyme. Cobamide coenzyme + GMP <=> Adenosine-GDP-cobinamide + alpha-Ribazole (R05223, EC 2.7.8.26). Catalysed by adenosylcobinamide-GDP ribazoletransferase: cobS (BJF97_19100).

## Reaction sequence 15
1. Malonyl-[acyl-carrier protein] <=> Malonyl-[acp] methyl ester. S-Adenosyl-L-methionine + Malonyl-[acyl-carrier protein] <=> S-Adenosyl-L-homocysteine + Malonyl-[acp] methyl ester (R09543, EC 2.1.1.197). Catalysed by malonyl-CoA O-methyltransferase: BJF97_09325.
2. Malonyl-[acp] methyl ester <=> 3-Ketoglutaryl-[acp] methyl ester. Malonyl-[acp] methyl ester + Malonyl-[acyl-carrier protein] <=> 3-Ketoglutaryl-[acp] methyl ester + CO2 + Acyl-carrier protein (R10115, EC 2.3.1.179, 2.3.1.41). Catalysed by 3-oxoacyl-[acyl-carrier-protein] synthase I: BJF97_20780, BJF97_27215; 3-oxoacyl-[acyl-carrier-protein] synthase II: BJF97_11590, BJF97_23100, BJF97_27230.
3. 3-Ketoglutaryl-[acp] methyl ester <=> 3-Hydroxyglutaryl-[acp] methyl ester. 3-Ketoglutaryl-[acp] methyl ester + NADPH + H+ <=> 3-Hydroxyglutaryl-[acp] methyl ester + NADP+ (R10116, EC 1.1.1.100). Catalysed by 3-oxoacyl-[acyl-carrier protein] reductase: BJF97_07570, BJF97_10765, fabG, BJF97_15195, BJF97_23085, BJF97_24280, BJF97_27225.
4. 3-Hydroxyglutaryl-[acp] methyl ester <=> Enoylglutaryl-[acp] methyl ester. 3-Hydroxyglutaryl-[acp] methyl ester <=> Enoylglutaryl-[acp] methyl ester + H2O (R10117, EC 4.2.1.59). Catalysed by 3-hydroxyacyl-[acyl-carrier-protein] dehydratase: BJF97_05775.
5. Enoylglutaryl-[acp] methyl ester <=> Glutaryl-[acp] methyl ester. Enoylglutaryl-[acp] methyl ester + NADPH + H+ <=> Glutaryl-[acp] methyl ester + NADP+ (R10118, EC 1.3.1.10). Catalysed by enoyl-[acyl-carrier protein] reductase I: BJF97_12805.
6. Glutaryl-[acp] methyl ester <=> 3-Ketopimeloyl-[acp] methyl ester. Glutaryl-[acp] methyl ester + Malonyl-[acyl-carrier protein] <=> 3-Ketopimeloyl-[acp] methyl ester + CO2 + Acyl-carrier protein (R10119, EC 2.3.1.179, 2.3.1.41). Catalysed by 3-oxoacyl-[acyl-carrier-protein] synthase I: BJF97_20780, BJF97_27215; 3-oxoacyl-[acyl-carrier-protein] synthase II: BJF97_11590, BJF97_23100, BJF97_27230.
7. 3-Ketopimeloyl-[acp] methyl ester <=> 3-Hydroxypimeloyl-[acp] methyl ester. 3-Ketopimeloyl-[acp] methyl ester + NADPH + H+ <=> 3-Hydroxypimeloyl-[acp] methyl ester + NADP+ (R10120, EC 1.1.1.100). Catalysed by 3-oxoacyl-[acyl-carrier protein] reductase: BJF97_07570, BJF97_10765, fabG, BJF97_15195, BJF97_23085, BJF97_24280, BJF97_27225.
8. 3-Hydroxypimeloyl-[acp] methyl ester <=> Enoylpimeloyl-[acp] methyl ester. 3-Hydroxypimeloyl-[acp] methyl ester <=> Enoylpimeloyl-[acp] methyl ester + H2O (R10121, EC 4.2.1.59). Catalysed by 3-hydroxyacyl-[acyl-carrier-protein] dehydratase: BJF97_05775.
9. Enoylpimeloyl-[acp] methyl ester <=> Pimeloyl-[acyl-carrier protein] methyl ester. Enoylpimeloyl-[acp] methyl ester + NADPH + H+ <=> Pimeloyl-[acyl-carrier protein] methyl ester + NADP+ (R10122, EC 1.3.1.10). Catalysed by enoyl-[acyl-carrier protein] reductase I: BJF97_12805.
10. Pimeloyl-[acyl-carrier protein] methyl ester <=> Pimeloyl-[acyl-carrier protein]. Pimeloyl-[acyl-carrier protein] methyl ester + H2O <=> Pimeloyl-[acyl-carrier protein] + Methanol (R09725, EC 3.1.1.85). Catalysed by pimeloyl-[acyl-carrier protein] methyl ester esterase: BJF97_27405.

The pathway described above: Metabolic pathways - Klebsiella sp. LTGPAF-6F
KEGG pathway kll01100
